Degradation of aromatic compounds - Aneurinibacillus sp. Ricciae_BoGa-3
KEGG pathway aneu01220
Organism: Aneurinibacillus sp. Ricciae_BoGa-3 (Prokaryotes > Bacteria > Bacilli > Aneurinibacillus)
Genes are placed on KEGG's reference pathway by orthology. The organism may not use every step.
Only part of this genome's gene assignments is listed here.
Class: Pathway map

Reactions
- 2-Hydroxymuconate <=> gamma-Oxalocrotonate (R03966, EC 5.3.2.6). Catalysed by 4-oxalocrotonate tautomerase: PP175_12700.
- 4-Hydroxy-2-oxopentanoate => Pyruvate + Acetaldehyde. Acetaldehyde + Pyruvate <=> 4-Hydroxy-2-oxopentanoate (R00750, EC 4.1.3.39). Catalysed by 4-hydroxy 2-oxovalerate aldolase: dmpG (PP175_14125).
- 2-Hydroxy-5-methyl-cis,cis-muconate <=> 2-Oxo-5-methyl-cis-muconate (R05389, EC 5.3.2.6). Catalysed by 4-oxalocrotonate tautomerase: PP175_12700.
